Citric acid cycle in Butyricimonas virosa ERR2221144
Subsystem of AGORA2 Butyricimonas virosa ERR2221144, a genome-scale metabolic model of Butyricimonas virosa ERR2221144, version 2.01. It holds 16 reactions and 12 genes.

- Citrate <=> cis-Aconitate + H2O in the cytosol. aconitase (half-reaction A, Citrate hydro-lyase) (EC 4.2.1.3), no gene assigned.
- cis-Aconitate + H2O <=> Isocitrate in the cytosol. aconitase (half-reaction B, Isocitrate hydro-lyase) (EC 4.2.1.3), no gene assigned.
- Isocitrate + NAD+ <=> 2-Oxoglutarate + CO2 + NADH in the cytosol. isocitrate dehydrogenase NAD (EC 1.1.1.41), no gene assigned.
- Isocitrate + NADP+ => 2-Oxoglutarate + CO2 + NADPH in the cytosol. Isocitrate Dehydrogenase (NADP) (EC 1.1.1.42), no gene assigned.
- Citrate + CoA + H+ <=> Acetyl-CoA + H2O + Oxaloacetate in the cytosol. Oxaloacetate synthase, reversible (EC 2.3.3.1, 2.3.3.3, 4.1.3.7), no gene assigned.
- L-malate + NAD+ <=> H+ + NADH + Oxaloacetate in the cytosol. Malate Dehydrogenase (EC 1.1.1.299, 1.1.1.37), encoded by ERR2221144.contigs.RAST.CDS.2165.
- ATP + Oxaloacetate <=> ADP + CO2 + Phosphoenolpyruvate in the cytosol. phosphoenolpyruvate carboxykinase (EC 4.1.1.49), encoded by ERR2221144.contigs.RAST.CDS.3605.
- FADH2 + Ubiquinone-8 <=> FAD + Ubiquinol-8 in the cytosol. succinate dehyrdogenase (EC 1.3.99.1), encoded by ERR2221144.contigs.RAST.CDS.448 and ERR2221144.contigs.RAST.CDS.447.
- Fumarate + Menaquinol 8 => Menaquinone 8 + Succinate in the cytosol. fumarate reductase (EC 1.3.99.1), encoded by ERR2221144.contigs.RAST.CDS.447 or (ERR2221144.contigs.RAST.CDS.447 and ERR2221144.contigs.RAST.CDS.448).
- FAD + Succinate <=> FADH2 + Fumarate in the cytosol. succinate dehydrogenase (EC 1.3.5.2), encoded by ERR2221144.contigs.RAST.CDS.448 and unknown gene and ERR2221144.contigs.RAST.CDS.447.
- 2-Demethylmenaquinol 8 + Fumarate => 2-Demethylmenaquinone 8 + Succinate in the cytosol. fumarate reductase (EC 1.3.99.1), encoded by ERR2221144.contigs.RAST.CDS.447 or (ERR2221144.contigs.RAST.CDS.448 and ERR2221144.contigs.RAST.CDS.447).
- Ubiquinone-8 + Succinate => Fumarate + Ubiquinol-8 in the cytosol. succinate dehydrogenase (irreversible) (EC 1.3.5.2), encoded by ERR2221144.contigs.RAST.CDS.447 or (ERR2221144.contigs.RAST.CDS.447 and ERR2221144.contigs.RAST.CDS.448).
- Fumarate + Ubiquinol-8 => Ubiquinone-8 + Succinate in the cytosol. fumarate reductase (EC 1.3.99.1), no gene assigned.
- ATP + CoA + Succinate <=> ADP + phosphate + Succinyl-CoA in the cytosol. succinyl-CoA synthetase (ADP-forming) (EC 6.2.1.5), encoded by unknown gene and ERR2221144.contigs.RAST.CDS.127.
- CO2 + Reduced ferredoxin + Succinyl-CoA => 2-Oxoglutarate + CoA + Oxidized ferredoxin + H+ in the cytosol. 2-oxoglutarate synthase (irreversible), encoded by (ERR2221144.contigs.RAST.CDS.1232 or ERR2221144.contigs.RAST.CDS.2131) or ERR2221144.contigs.RAST.CDS.2129 or (ERR2221144.contigs.RAST.CDS.1233 or ERR2221144.contigs.RAST.CDS.2130) or ERR2221144.contigs.RAST.CDS.2132.
- Fumarate + H2O <=> L-malate in the cytosol. Fumarase (EC 4.2.1.2), encoded by ERR2221144.contigs.RAST.CDS.627.

Genes: ERR2221144.contigs.RAST.CDS.447, ERR2221144.contigs.RAST.CDS.448, ERR2221144.contigs.RAST.CDS.627, ERR2221144.contigs.RAST.CDS.2165, ERR2221144.contigs.RAST.CDS.1232, ERR2221144.contigs.RAST.CDS.2131, ERR2221144.contigs.RAST.CDS.2129, ERR2221144.contigs.RAST.CDS.1233, ERR2221144.contigs.RAST.CDS.2130, ERR2221144.contigs.RAST.CDS.2132, ERR2221144.contigs.RAST.CDS.3605, ERR2221144.contigs.RAST.CDS.127